Anaplerotic Reactions in an organism or community that the file does not name
Subsystem of lane121s003972_shovill (franciscozorrilla/soil_auxo), a genome-scale metabolic model of an organism or community that the file does not name. It holds 3 reactions and 5 genes.
The model file names no subsystems; reactions are grouped by the subsystem or pathway that their identifiers have in BiGG, VMH, KEGG or MetaCyc, so a group may be only a fragment of its pathway.

reaction | equation | compartment | EC | gene rule | PMID
ME2: Malic enzyme (NADP) | L-Malate + NADP+ => CO2 + NADPH + Pyruvate | cytosol | 1.1.1.40 | contig00002_930 | -
PPA: Inorganic diphosphatase | H2O + Diphosphate => H+ + 2 Phosphate | cytosol | 3.6.1.1 | contig00001_968 or contig00001_973 or contig00002_937 | -
PPCK: Phosphoenolpyruvate carboxykinase | ATP + Oxaloacetate => ADP + CO2 + Phosphoenolpyruvate | cytosol | 4.1.1.49 | contig00002_1065 | -

Genes: contig00002_930, contig00001_968, contig00001_973, contig00002_937, contig00002_1065